A KEGG organism pathway
Organism: Enterobacter cloacae ECNIH4 (Prokaryotes > Bacteria > Enterobacteria > Enterobacter)
Derived from the reference map by orthology, which does not show that the pathway is active here.

Genes
  secY (ECNIH4_02375): preprotein translocase subunit SecY [K03076]
  secE (ECNIH4_01170): preprotein translocase subunit SecE [K03073]
  secG (ECNIH4_03045): preprotein translocase subunit SecG [K03075]
  secD (ECNIH4_17725): preprotein translocase subunit SecD [K03072]
  ECNIH4_17720: preprotein translocase subunit SecF [K03074]
  yajC (ECNIH4_17730): preprotein translocase subunit YajC [K03210]
  ECNIH4_00220: membrane protein insertase [K03217]
  secA (ECNIH4_19100): preprotein translocase subunit SecA [K03070; EC 7.4.2.8]
  ECNIH4_00840: preprotein translocase subunit SecB [K03071]
  ECNIH4_19105: SecA regulator SecM [K13301]
  ECNIH4_05645: signal recognition particle [K03106; EC 3.6.5.4]
  ECNIH4_21460: cell division protein FtsY [K03110]
  ECNIH4_04520: arsenic ABC transporter ATPase [K01551; EC 7.3.2.7, 7.3.-.-]
  ECNIH4_21710: preprotein translocase subunit TatA [K03116]
  ECNIH4_21705: preprotein translocase [K03117]
  ECNIH4_21700: twin-arginine protein translocation system subunit TatC [K03118]
  tatE (ECNIH4_16410): preprotein translocase subunit SecE [K03425]
  ECNIH4_06050: signal peptidase I [K03100; EC 3.4.21.89]
  lspA (ECNIH4_19415): lipoprotein signal peptidase [K03101; EC 3.4.23.36]

The pathway described above: Protein export - Enterobacter cloacae ECNIH4
KEGG pathway ecln03060
Class: Genetic Information Processing > Folding, sorting and degradation
